Terpenoid backbone biosynthesis in Bordetella bronchiseptica
Subsystem of 518.0 (lanl/friendlyNets), a genome-scale metabolic model of Bordetella bronchiseptica. It holds 11 reactions and 7 genes.
The model file names no subsystems; reactions are grouped by the subsystem or pathway that their identifiers have in BiGG, VMH, KEGG or MetaCyc, so a group may be only a fragment of its pathway.

1. 1-Deoxy-D-xylulose-5-phosphate isomeroreductase (rxn03958_c0), EC 1.1.1.267
   2-C-methyl-D-erythritol4-phosphate + NADP ⇌ NADPH + H+ + 1-deoxy-D-xylulose5-phosphate  (cytosol)
   Genes: QIX98779.1

2. CTP: 2-C-Methyl-D-erythritol 4-phosphate cytidylyltransferase (rxn03907_c0), EC 2.7.7.60
   CTP + 2-C-methyl-D-erythritol4-phosphate → PPi + 4--cytidine5-diphospho-2-C-methyl-D-erythritol  (cytosol)
   Genes: QIX99733.1

3. ATP:4-(Cytidine 5'-diphospho)-2-C-methyl-D-erythritol 2-phosphotransferase (rxn03908_c0), EC 2.7.1.148
   4--cytidine5-diphospho-2-C-methyl-D-erythritol + ATP → ADP + H+ + 2-phospho-4--cytidine5-diphospho-2-C-methyl-D-erythritol  (cytosol)
   Genes: QIY01669.1

4. 2-Phospho-4-(cytidine 5'-diphospho)-2-C-methyl-D-erythritol CMP-lyase (cyclizing) (rxn03910_c0), EC 4.6.1.12
   2-phospho-4--cytidine5-diphospho-2-C-methyl-D-erythritol ⇌ 2-C-methyl-D-erythritol2-4-cyclodiphosphate + CMP  (cytosol)
   Genes: QIX99732.1

5. (E)-4-hydroxy-3-methylbut-2-en-1-yl-diphosphate:oxidized ferredoxinoxidoreductase (hydrating) (rxn14070_c0), EC 1.17.7.1
   2 H+ + 2-C-methyl-D-erythritol2-4-cyclodiphosphate + 2 Reducedferredoxin → H2O + 1-Hydroxy-2-methyl-2-butenyl 4-diphosphate + 2 Oxidizedferredoxin  (cytosol)

6. 1-hydroxy-2-methyl-2-(E)-butenyl 4-diphosphate reductase (dmpp) (rxn08352_c0), EC 1.17.1.2
   1-Hydroxy-2-methyl-2-butenyl 4-diphosphate + NADH + H+ → DMAPP + H2O + NAD  (cytosol)
   Genes: QIY02656.1

7. Dimethylallyl-diphosphate:isopentenyl-diphosphate (rxn01213_c0), EC 2.5.1.1
   Isopentenyldiphosphate + DMAPP → PPi + H+ + Geranyldiphosphate  (cytosol)

8. Geranyl-diphosphate:isopentenyl-diphosphate geranyltrans-transferase (rxn01466_c0), EC 2.5.1.10
   Geranyldiphosphate + Isopentenyldiphosphate → PPi + H+ + Farnesyldiphosphate  (cytosol)
   Genes: QIX99381.1

9. (2E,6E)-farnesyl-diphosphate:isopentenyl-diphosphate farnesyltranstransferase (adding 5 isopentenyl units) (rxn09037_c0), EC 2.5.1.90
   5 Isopentenyldiphosphate + Farnesyldiphosphate → 5 PPi + 5 H+ + Farnesylfarnesylgeraniol  (cytosol)
   Genes: QIY01176.1

10. isopentenyl-diphosphate:NAD(P)+ oxidoreductase (rxn04113_c0), EC 1.17.1.2
   NADPH + H+ + 1-Hydroxy-2-methyl-2-butenyl 4-diphosphate → H2O + NADP + Isopentenyldiphosphate  (cytosol)
   Genes: QIY02656.1

11. (2E,6E)-farnesyl-diphosphate:isopentenyl-diphosphate cistransferase (adding 8 isopentenyl units) (rxn04308_c0), EC 2.5.1.31
   7 Isopentenyldiphosphate + trans,trans,cis-Geranylgeranyl diphosphate → 7 PPi + 7 H+ + Bactoprenyl diphosphate  (cytosol)

Genes: QIX98779.1, QIX99732.1, QIY01669.1, QIY02656.1, QIX99733.1, QIX99381.1, QIY01176.1